Reactions with no subsystem in Arabidopsis thaliana
Subsystem of Arabidopsis (sysbiolux/ISB705MetabolicNetworkModeling), a genome-scale metabolic model of Arabidopsis thaliana. It holds 192 reactions and 325 genes.

- L-Glutamyl-tRNA(Glu)_c -> L-Glutamate_x + tRNA(Glu)_c. Bc6, no gene assigned.
- 0.04 4-Coumaryl alcohol_c + 0.0029 ATP_x + 30 ATP_x + 0.0033 CTP_c + 0.305 Cellulose_c + 0.048 Coniferyl alcohol_c + 0.282 D-Xylose_c + 0.0039 GTP_c + 0.053 Glucose + 0.14 Glycine_x + 0.026 Hexadecanoic acid_x + 0.107 L-Alanine + 0.39 L-Asparagine + 0.162 L-Aspartate + 0.024 L-Cysteine + 0.39 L-Glutamate_x + 0.35 L-Glutamine_p + 0.06 L-Isoleucine + 0.14 L-Leucine + 0.001 L-Lysine + 0.002 L-Methionine + 0.08 L-Phenylalanine + 0.01 L-Proline + 0.21 L-Serine_x + 0.086 L-Threonine + 0.04 L-Tryptophan + 0.03 L-Tyrosine + 0.1 L-Valine + 0.056 Sinapyl alcohol_c + 0.265 Starch_p + 0.096 Sucrose_v + 0.0029 UTP_c + 0.053 beta-D-Fructose_ext + 0.0027 dATP_c + 0.0019 dCTP_c + 0.0017 dGTP_c + 0.0028 dTTP_c -> 30 ADP_p + 30 Orthophosphate_p. BIO_L, no gene assigned.
- ADP_p <-> ADP_p. TCM12, no gene assigned.
- ADP_p <-> ADP_p. TCP21, no gene assigned.
- 3 ADP_p + 2 H2O_x + 2 NADP+ + 3 Orthophosphate_p + 8 hv_p [hv] -> 3 ATP_x + 2 H+_x + 2 NADPH + Oxygen_x. REner01_p, no gene assigned.
- ATP_x -> ATP_x + Pyrophosphate_x. Bc35, no gene assigned.
- ATP_x <-> ATP_x. TCM11, no gene assigned.
- ATP_x <-> ATP_x. TCP20, no gene assigned.
- ATP_x <-> ATP_x. PEROXISOMAL ABC TRANSPORTER 1, encoded by ABCD1 [AT4G39850].
- ATP_x + H2O_x -> ADP_p + Orthophosphate_p. RuvB DNA helicase-related protein, encoded by UVH6 [AT1G03190] or emb2411 [AT1G08840] or RECQ4A [AT1G10930] or emb1507 [AT1G20960] or AT1G27880 or RECQL2 [AT1G31360] or FANCM [AT1G35530] or emb1688 [AT1G67440] or AT1G79890 or AT2G01440 or CHR5 [AT2G13370] or AT2G33730 or RAD54 [AT3G19210] or LOS4 [AT3G53110] or XPB2 [AT5G41360] or AT5G51280 or AT5G61140 or AT5G67630.
- 2.4 ADP_p + H+_x + NADH_x + 2.4 Orthophosphate_p + 0.5 Oxygen_x -> 2.4 ATP_x + H2O_x + NAD+_x. RN04_m, no gene assigned.
- ATP_x + H2O_x + Selenomethionine -> Orthophosphate_p + Pyrophosphate_x + Se-Adenosylselenomethionine. S-adenosylmethionine synthetase 1 (SAM1), encoded by MAT3 [AT2G36880] or MTO3 [AT3G17390].
- Orthophosphate_p <-> Orthophosphate_p. TCM19, encoded by DiT1 [AT5G12860].
- Orthophosphate_p <-> Orthophosphate_p. TCP10, encoded by PHT1;8 [AT1G20860].
- Lactose + Orthophosphate_p -> H2O_x + Lactose 6-phosphate. glycosyl hydrolase family 35 protein, encoded by BGAL2 [AT3G52840] or AT3G54440.
- <-> H2O_x. Water chanel; See transporter_Family worksheet, encoded by PIP1C [AT1G01620].
- H2O_x <-> H2O_x. TCM20, no gene assigned.
- H2O_x <-> H2O_x. TCP19, no gene assigned.
- H2O_x <-> H2O_x. TCX11, no gene assigned.
- 4-Hydroxybenzoate + Acceptor + H2O_x -> 4-Hydroxybenzaldehyde + Oxygen_x + Reduced acceptor. omega-3 fatty acid desaturase, chloroplast (FAD7) (FADD), encoded by PDS3 [AT4G14210].
- Oxygen_x <-> Oxygen_x. TCM27, no gene assigned.
- Oxygen_x <-> Oxygen_x. TCP25, no gene assigned.
- Oxygen_x <-> Oxygen_x. TCX12, no gene assigned.
- 2 6-Hydroxynicotinate + Oxygen_x -> 2 2,5-Dihydroxypyridine + 2 CO2. omega-3 fatty acid desaturase, chloroplast (FAD7) (FADD), encoded by PDS3 [AT4G14210].
- Oxygen_x + Reduced acceptor + Squalene -> (S)-2,3-Epoxysqualene + Acceptor + H2O_x. squalene monooxygenase, putative / squalene epoxidase, putative, encoded by XF1 [AT1G58440] or SQE3 [AT4G37760].
- Acceptor + beta-Zeacarotene -> Hydrogen + Reduced acceptor + gamma-Carotene. zeta-carotene desaturase (ZDS1) / carotene 7,8-desaturase, encoded by ZDS [AT3G04870].
- gamma-Carotene -> alpha-Carotene. lycopene epsilon cyclase, encoded by CYP78A8 [AT1G01190] or CYP86A4 [AT1G01600] or CYP77B1 [AT1G11600] or CYP71A18 [AT1G11610] or CYP71B28 [AT1G13090] or CYP71B29 [AT1G13100] or CYP78A5 [AT1G13710] or CYP71A12 [AT2G30750] or CYP71A13 [AT2G30770] or LYC [AT3G10230] or CYP90D1 [AT3G13730] or CYP71B16 [AT3G26150] or CYP71B17 [AT3G26160] or CYP71B19 [AT3G26170] or CYP71B21 [AT3G26190] or CYP71B22 [AT3G26200] or CYP71B23 [AT3G26210] or CYP71B3 [AT3G26220] or CYP71B24 [AT3G26230] or CYP71B25 [AT3G26270] or CYP71B4 [AT3G26280] or CYP71B26 [AT3G26290] or CYP71B34 [AT3G26300] or CYP71B35 [AT3G26310] or CYP71B36 [AT3G26320] or PAD3 [AT3G26830] or BR6OX2 [AT3G30180] or CYP71B38 [AT3G44250] or BT2 [AT3G48360] or CYP76G1 [AT3G52970] or CYP71B5 [AT3G53280] or CYP71B30P [AT3G53290] or CYP71B31 [AT3G53300] or CYP94D2 [AT3G56630] or DES-1-LIKE [AT4G04930] or CYP71A19 [AT4G13290] or CYP71A20 [AT4G13310] or CYP705A2 [AT4G15350] or CYP705A3 [AT4G15360] or CYP82C4 [AT4G31940] or FAH1 [AT4G36220] or ROT3 [AT4G36380] or CYP81H1 [AT4G37310] or CYP81D5 [AT4G37320] or CYP81D4 [AT4G37330] or CYP81D3 [AT4G37340] or CYP81D2 [AT4G37360] or CYP81D8 [AT4G37370] or CYP81F3 [AT4G37400] or CYP81F4 [AT4G37410] or CYP91A2 [AT4G37430] or CYP84A4 [AT5G04330] or CYP77A9 [AT5G04630] or CYP77A4 [AT5G04660] or CPD [AT5G05690] or CYP78A7 [AT5G09970] or CYP86B1 [AT5G23190] or CYP71A15 [AT5G24950] or CYP71A14 [AT5G24960] or CYP71B11 [AT5G25120] or CYP71B12 [AT5G25130] or CYP71B13 [AT5G25140] or CYP71B14 [AT5G25180] or CYP81D1 [AT5G36220] or BR6OX1 [AT5G38970] or CYP71A16 [AT5G42590] or CYP96A4 [AT5G52320] or LUT2 [AT5G57030] or CYP81F2 [AT5G57220] or CYP71B10 [AT5G57260] or CYP86A1 [AT5G58860].
- 2,6-Dihydroxycyclohexane-1-carboxyl-CoA + Acceptor -> 6-Oxo-2-hydroxycyclohexane-1-carboxyl-CoA + Reduced acceptor. ketose-bisphosphate aldolase class-II family protein, encoded by AT1G18270 or AT3G03330 or IBR1 [AT4G05530].
- H2O_x -> 4-(4-Deoxy-beta-D-gluc-4-enuronosyl)-D-galacturonate. polygalacturonase, putative / pectinase, putative, encoded by AT3G15720 or AT3G59850 or AT5G14650 or AT5G17200.
- 3-beta-D-Galactosyl-sn-glycerol + H2O_x -> Galactose + Glycerol. glycosyl hydrolase family 35 protein, encoded by BGAL2 [AT3G52840] or AT3G54440.
- H2O_x + Se-Adenosylselenohomocysteine -> Adenosine + Selenohomocysteine. adenosylhomocysteinase, putative / S-adenosyl-L-homocysteine hydrolase, putative / AdoHcyase, putative, encoded by SAHH2 [AT3G23810].
- Cyanoglycoside + H2O_x -> Cyanohydrin + Glucose. glycosyl hydrolase family 3 protein, encoded by BXL2 [AT1G02640] or BGLU40 [AT1G26560] or BGLU15 [AT2G44450] or BGLU17 [AT2G44480] or BGLU44 [AT3G18080] or AT3G47000 or AT3G47050 or BGLU12 [AT5G42260] or BGLU13 [AT5G44640].
- Cyanohydrin -> Aldehyde + Cyanide. (R)-mandelonitrile lyase, putative / (R)-oxynitrilase, putative, encoded by AT1G73050 or SCPL27 [AT3G07990].
- Cyanohydrin -> Cyanide + Ketone. (R)-mandelonitrile lyase, putative / (R)-oxynitrilase, putative, encoded by AT1G73050 or SCPL27 [AT3G07990].
- Glucose <-> alpha-D-Glucose_p. RN03_c, no gene assigned.
- alpha-D-Glucose_p -> Glucose. Bc1, no gene assigned.
- Glucose <-> alpha-D-Glucose_p. RN03_p, no gene assigned.
- alpha-D-Glucose_p ->. Ex13, encoded by AT5G18880. Closed in the default model.
- alpha-D-Glucose_p <-> alpha-D-Glucose_p. TCP1, no gene assigned.
- 4-Coumarate + Oxygen_x -> 3,4-Dihydroxy-trans-cinnamate + H2O_x. 4-Coumarate:oxygen oxidoreductase, no gene assigned.
- 1.5 ADP_p + FADH2 + 1.5 Orthophosphate_p + 0.5 Oxygen_x -> 1.5 ATP_x + FAD + H2O_x. RN05_m, no gene assigned.
- ATP_x + Adenylylselenate -> 3'-Phosphoadenylylselenate + ADP_p. Adenylyl sulfate kinase 1 (AKN1), encoded by APK4 [AT5G67520].
- ATP_x + NH3_p + Undecaprenyl-diphospho-N-acetylmuramoyl-(N-acetylglucosamine)-L-alanyl-D-glutamyl-L-lysyl-D-alanyl-D-alanine -> ADP_p + Orthophosphate_p + Undecaprenyl-diphospho-N-acetylmuramoyl-(N-acetylglucosamine)-L-alanyl-D-glutaminyl-L-lysyl-D-alanyl-D-alanine. glutamine synthetase, putative, encoded by GLN1;5 [AT1G48470] or GLN1.3 [AT3G17820] or GS2 [AT5G35630] or GSR 1 [AT5G37600].
- ATP_x + NH3_p + Undecaprenyl-diphospho-N-acetylmuramoyl-(N-acetylglucosamine)-L-alanyl-D-glutamyl-meso-2,6-diaminopimeloyl-D-alanyl-D-alanine -> ADP_p + Orthophosphate_p + Undecaprenyl-diphospho-N-acetylmuramoyl-(N-acetylglucosamine)-L-alanyl-D-glutaminyl-meso-2,6-diaminopimeloyl-D-alanyl-D-alanine. glutamine synthetase, putative, encoded by GLN1;5 [AT1G48470] or GLN1.3 [AT3G17820] or GS2 [AT5G35630] or GSR 1 [AT5G37600].
- Pyrophosphate_x <-> Pyrophosphate_x. TCM3, encoded by PHT1;8 [AT1G20860].
- Pyrophosphate_x <-> Pyrophosphate_x. TCP26, encoded by PHT1;8 [AT1G20860].
- Pyrophosphate_x <-> Pyrophosphate_x. TCX10, encoded by PHT1;8 [AT1G20860].
- N-Acetyl-D-glucosamine 1-phosphate + UTP_c <-> Pyrophosphate_x + UDP-N-acetyl-D-glucosamine. UDP-N-acetylglucosamine pyrophosphorylase-related, encoded by GlcNAc1pUT1 [AT1G31070].
- UDP-N-acetyl-D-glucosamine + Undecaprenyl-diphospho-N-acetylmuramoyl-L-alanyl-D-glutamyl-L-lysyl-D-alanyl-D-alanine -> UDP + Undecaprenyl-diphospho-N-acetylmuramoyl-(N-acetylglucosamine)-L-alanyl-D-glutamyl-L-lysyl-D-alanyl-D-alanine. glycosyl transferase family 28 protein, encoded by AT1G73740.
- R + Se-Adenosylselenomethionine -> CH3-R + Se-Adenosylselenohomocysteine. protein arginine N-methyltransferase family protein, encoded by AT1G50000 or PRMT1A [AT2G19670] or DIM1A [AT2G47420] or AT3G13180 or PRMT6 [AT3G20020] or AT3G27180 or PRMT7 [AT4G16570] or PRMT11 [AT4G29510] or AT5G57300 or DIM1B [AT5G66360].
- 11beta-Hydroxyandrost-4-ene-3,17-dione + NAD+_x -> Adrenosterone + H+_x + NADH_x. short-chain dehydrogenase/reductase (SDR) family protein, encoded by HSD2 [AT3G47350].
- H+_x <-> H+_x. TCM21, no gene assigned.
- H+_x <-> H+_x. TCP22, no gene assigned.
- H+_x <-> H+_x. TCX18, no gene assigned.
- Ubiquinol <-> 2 H+_x + Ubiquinone. NADH-ubiquinone oxidoreductase chain 3, putative, encoded by ndhJ [ARTHCP025] or ndhK [ARTHCP026] or ndhC [ARTHCP027] or ndhB [ARTHCP068] or ndhF [ARTHCP071] or ndhD [ARTHCP074] or ndhE [ARTHCP076] or ndhG [ARTHCP077] or ndhI [ARTHCP078] or ndhA [ARTHCP079] or ndhH [ARTHCP080] or ARTHMP006 or ARTHMP007 or ARTHMP024 or ARTHMP026 or ARTHMP043 or ARTHMP051 or ARTHMP058 or ARTHMP086 or AT1G16700 or AT1G49140 or mtACP2 [AT1G65290] or AT1G79010 or AT2G02050 or AT2G07751 or AT2G07785 or AT2G20360 or NDA2 [AT2G29990] or AT2G33220 or MTACP-1 [AT2G44620] or AT2G47690 or AT3G03070 or AT3G06310 or AT3G08610 or AT3G12260 or AT3G18410 or AT3G62790 or AT4G02580 or NDB2 [AT4G05020] or NDB3 [AT4G21490] or NDB1 [AT4G28220] or CIB22 [AT4G34700] or CI51 [AT5G08530] or AT5G11770 or AT5G18800 or EMB1467 [AT5G37510] or AT5G47890 or AT5G52840 or FRO1 [AT5G67590].
- H+_x + O-Acetyl-L-serine + Thioredoxin + Thiosulfate -> Acetate_m + L-Cysteine + Oxidized thioredoxin + Sulfite. pyridoxal-5'-phosphate-dependent enzyme, beta family protein, no gene assigned.
- Acetate_m <-> Acetate_m. TCM18, no gene assigned.
- NADP+ + Reduced ferredoxin <-> H+_x + NADPH + Oxidized ferredoxin. Ferredoxin:NADP+ oxidoreductase, encoded by FNR2 [AT1G20020] or RFNR2 [AT1G30510] or RFNR1 [AT4G05390] or AT4G32360 or FNR1 [AT5G66190].
- NAD+_x + Tetrahydrocorticosterone -> 3alpha,21-Dihydroxy-5beta-pregnane-11,20-dione + H+_x + NADH_x. short-chain dehydrogenase/reductase (SDR) family protein, encoded by HSD2 [AT3G47350].
- NAD+_x + Reduced ferredoxin -> H+_x + NADH_x + Oxidized ferredoxin. Ferredoxin:NAD oxidoreductase, no gene assigned. Closed in the default model.
- L-Glutamate_x <-> L-Glutamate_x. TCM6, encoded by PHT4;3 [AT3G46980].
- L-Glutamate_x <-> L-Glutamate_x. TCP23, encoded by PHT4;3 [AT3G46980].
- L-Glutamate_x <-> L-Glutamate_x. TCX5, no gene assigned.
- L-Alanyl-tRNA_c -> L-Alanine + tRNA(Ala)_c. Bc7, no gene assigned.
- L-Aspartyl-tRNA(Asn)_c -> L-Aspartate + tRNA(Asn)_c. Bc8, no gene assigned.
- L-Aspartate <-> L-Aspartate. TCM5, no gene assigned.
- Glycyl-tRNA(Gly)_c -> Glycine_x + tRNA(Gly)_c. Bc9, no gene assigned.
- Glycine_x <-> Glycine_x. TCM9, no gene assigned.
- Glycine_x <-> Glycine_x. TCX1, no gene assigned.
- L-Seryl-tRNA(Ser)_c -> L-Serine_x + tRNA(Ser)_c. Bc10, no gene assigned.
- L-Serine_x <-> L-Serine_x. TCM10, no gene assigned.
- L-Serine_x <-> L-Serine_x. TCX2, no gene assigned.
- L-Threonyl-tRNA(Thr)_c -> L-Threonine + tRNA(Thr)_c. Bc11, no gene assigned.
- L-Methionyl-tRNA(Met)_c -> L-Methionine + tRNA(Met)_c. Bc12, no gene assigned.
- L-Cysteinyl-tRNA(Cys)_c -> L-Cysteine + tRNA(Cys)_c. Bc13, no gene assigned.
- L-Valyl-tRNA(Val)_c -> L-Valine + tRNA(Val)_c. Bc14, no gene assigned.
- L-Leucyl-tRNA(Leu)_c -> L-Leucine + tRNA(Leu)_c. Bc15, no gene assigned.
- L-Isoleucyl-tRNA(Ile)_c -> L-Isoleucine + tRNA(Ile)_c. Bc16, no gene assigned.
- 2-Oxoglutarate_x + L-Isoleucine -> 3-Methyl-2-oxopentanoate + L-Glutamate_x. branched-chain amino acid aminotransferase, encoded by BCAT-2 [AT1G10070] or BCAT7 [AT1G50090] or AT1G50110 or BCAT4 [AT3G19710] or BCAT3 [AT3G49680] or ADCL [AT5G57850].
- 3-Methyl-2-oxopentanoate + Lipoamide -> CO2 + S-(2-Methylbutanoyl)-dihydrolipoamide. 2-oxoisovalerate dehydrogenase, putative / 3-methyl-2-oxobutanoate dehydrogenase, putative / branched-chain alpha-keto acid dehydrogenase E1 alpha subunit, putative, encoded by AT1G21400 or BCDH BETA1 [AT1G55510] or DIN4 [AT3G13450] or AT5G09300 or AT5G34780.
- Glutaminyl-tRNA(Gln)_c -> L-Glutamine_p + tRNA(Gln). Bc17, no gene assigned.
- L-Glutamine_p -> L-Glutamine_p. TCM22, no gene assigned. Closed in the default model.
- L-Glutamine_p -> L-Glutamine_p. TCP27, no gene assigned. Closed in the default model.
- L-Arginyl-tRNA(Arg)_c -> L-Arginine + tRNA(Arg)_c. Bc18, no gene assigned.
- L-Prolyl-tRNA(Pro)_c -> L-Proline + tRNA(Pro)_c. Bc19, no gene assigned.
- L-Lysyl-tRNA(Lys)_c -> L-Lysine + tRNA(Lys)_c. Bc20, no gene assigned.
- L-Histidyl-tRNA(His)_c -> L-Histidine + tRNA(His)_c. Bc21, no gene assigned.
- L-Phenylalanyl-tRNA(Phe)_c -> L-Phenylalanine + tRNA(Phe)_c. Bc22, no gene assigned.
- L-Tyrosyl-tRNA(Tyr)_c -> L-Tyrosine + tRNA(Tyr)_c. Bc23, no gene assigned.
- L-Tryptophanyl-tRNA(Trp)_c -> L-Tryptophan + tRNA(Trp)_c. Bc24, no gene assigned.
- L-Asparaginyl-tRNA(Asn)_c -> L-Asparagine + tRNA(Asn)_c. Bc25, no gene assigned.
- <-> Nitrate_v. NITRATE REDUCTASE 1, encoded by NIA1 [AT1G77760].
- Nitrate_v <-> Nitrate_v. TCV3, encoded by NRT2.7 [AT5G14570].
- -> Sulfate_v. sulfate permease (See Genes/transporteres worksheet), encoded by SULTR1;3 [AT1G22150] or SULTR1;2 [AT1G78000].
- Sulfate_v <-> Sulfate_v. TCP13, no gene assigned.
- Sulfate_v <-> Sulfate_v. TCV1, no gene assigned.
- CO2 <-> CO2. TCM17, no gene assigned.
- CO2 <-> CO2. TCP2, no gene assigned.
- H2O2_x + Methanol -> Formaldehyde + 2 H2O_x. peroxidase, putative, encoded by RCI3 [AT1G05260] or PER4 [AT1G14540] or AT1G14550 or CAT3 [AT1G20620] or CAT1 [AT1G20630] or AT1G24110 or AT1G30870 or AT1G34510 or AT1G44970 or AT1G49570 or AT1G68850 or AT1G71695 or AT2G18140 or AT2G18150 or AT2G18980 or AT2G22420 or AT2G24800 or AT2G34060 or AT2G37130 or AT2G38380 or AT2G38390 or AT2G39040 or AT2G41480 or AT2G43480 or AT3G01190 or AT3G03670 or AT3G17070 or AT3G21770 or AT3G28200 or PRXCA [AT3G49110] or PRXCB [AT3G49120] or AT3G49960 or Prx37 [AT4G08770] or AT4G08780 or AT4G11290 or AT4G16270 or AT4G17690 or PRXR1 [AT4G21960] or AT4G26010 or AT4G30170 or AT4G31760 or AT4G33420 or CAT2 [AT4G35090] or AT4G36430 or AT4G37520 or AT4G37530 or PRX52 [AT5G05340] or PA2 [AT5G06720] or AT5G06730 or AT5G14130 or AT5G15180 or AT5G17820 or AT5G19880 or AT5G19890 or RHS18 [AT5G22410] or AT5G24070 or AT5G40150 or PER64 [AT5G42180] or AT5G47000 or AT5G51890 or AT5G58390 or AT5G58400 or AT5G64100 or AT5G64110 or AT5G64120 or AT5G66390 or RHS19 [AT5G67400].
- Inositol 1-phosphate <-> D-Glucose 6-phosphate. inositol-3-phosphate synthase isozyme 2 / myo-inositol-1-phosphate synthase 2 / MI-1-P synthase 2 / IPS 2, encoded by MIPS2 [AT2G22240] or MIPS1 [AT4G39800] or MIPS3 [AT5G10170].
- 5,10-Methylenetetrahydrofolate + FADH2 <-> 5-Methyltetrahydrofolate + FAD. methylenetetrahydrofolate reductase 1 (MTHFR1), encoded by MTHFR2 [AT2G44160] or MTHFR1 [AT3G59970].
- 3-Methyl-2-oxobutanoic acid + Lipoamide -> CO2 + S-(2-Methylpropanoyl)-dihydrolipoamide. 2-oxoisovalerate dehydrogenase, putative / 3-methyl-2-oxobutanoate dehydrogenase, putative / branched-chain alpha-keto acid dehydrogenase E1 alpha subunit, putative, encoded by AT1G21400 or BCDH BETA1 [AT1G55510] or DIN4 [AT3G13450] or CTF7 [AT4G31400] or AT5G09300 or AT5G34780.
- 4-Methyl-2-oxopentanoate + Lipoamide -> CO2 + S-(3-Methylbutanoyl)-dihydrolipoamide. 2-oxoisovalerate dehydrogenase, putative / 3-methyl-2-oxobutanoate dehydrogenase, putative / branched-chain alpha-keto acid dehydrogenase E1 alpha subunit, putative, encoded by AT1G21400 or BCDH BETA1 [AT1G55510] or DIN4 [AT3G13450] or AT5G09300 or AT5G34780.
- N-Acetyl-D-glucosamine 6-phosphate <-> N-Acetyl-D-glucosamine 1-phosphate. N-acetylglucosamine-phosphate mutase, encoded by DRT101 [AT5G18070].
- 2-Aminoacrylate + 3'-Phosphoadenylyl sulfate -> Adenosine 3',5'-bisphosphate + L-Cysteate. steroid sulfotransferase, putative, encoded by SOT12 [AT2G03760].
- dTDP-glucose -> H2O_x + dTDP-4-dehydro-6-deoxy-alpha-D-glucose. NAD-dependent epimerase/dehydratase family protein, encoded by UXS5 [AT3G46440] or UXS1 [AT3G53520].
- dTDP-glucose <-> dTDP-galactose. UDP-glucose 4-epimerase / UDP-galactose 4-epimerase / Galactowaldenase, encoded by UGE1 [AT1G12780] or MUR4 [AT1G30620] or UGE3 [AT1G63180] or RHD1 [AT1G64440] or MEE25 [AT2G34850] or UGE2 [AT4G23920].
- Reduced ferredoxin + Selenite -> Oxidized ferredoxin + Selenide. sulphite reductase, encoded by SIR [AT5G04590].
- 4-Guanidinobutanal + CO2 <-> 2-Oxoarginine. 2,3-biphosphoglycerate-independent phosphoglycerate mutase family protein / phosphoglyceromutase family protein, encoded by AT4G09520.
- 3alpha,7alpha-Dihydroxy-5beta-cholestanoyl-CoA + FAD -> 3alpha,7alpha-Dihydroxy-5beta-cholest-24-enoyl-CoA + FADH2. 3-oxo-5-alpha-steroid 4-dehydrogenase, putative / steroid 5-alpha-reductase, putative, encoded by DET2 [AT2G38050].
- 3alpha,7alpha,12alpha-Trihydroxy-5beta-cholestanoyl-CoA + FAD -> 3alpha,7alpha,12alpha-Trihydroxy-5beta-cholest-24-enoyl-CoA + FADH2. 3-oxo-5-alpha-steroid 4-dehydrogenase, putative / steroid 5-alpha-reductase, putative, encoded by DET2 [AT2G38050].
- 2-(alpha-Hydroxyethyl)thiamine diphosphate + 2-Oxobutanoate -> (S)-2-Aceto-2-hydroxybutanoate + Thiamin diphosphate_m. acetolactate synthase, chloroplast / acetohydroxy-acid synthase (ALS), encoded by CSR1 [AT3G48560].
- Thiamin diphosphate_m <-> Thiamin diphosphate_m. TCM26, no gene assigned.
- 2-Carboxy-2,3-dihydro-5,6-dihydroxyindole -> 5,6-Dihydroxyindole + CO2. 2,3-biphosphoglycerate-independent phosphoglycerate mutase family protein / phosphoglyceromutase family protein, encoded by AT4G09520.
- (5-L-Glutamyl)-peptide + Se-Methylselenocysteine -> Peptide + gamma-Glutamyl-Se-methylselenocysteine. gamma-glutamyltranspeptidase family protein, encoded by GGT1 [AT4G39640].
- Methylcobalamin + Phosphonoacetaldehyde -> 2-Hydroxypropylphosphonate + Vitamin B12. protein arginine N-methyltransferase family protein, encoded by AT1G50000 or PRMT1A [AT2G19670] or DIM1A [AT2G47420] or AT3G13180 or PRMT6 [AT3G20020] or AT3G27180 or PRMT7 [AT4G16570] or PRMT11 [AT4G29510] or AT5G57300 or DIM1B [AT5G66360].
- 2-C-Methyl-D-erythritol 2,4-cyclodiphosphate + Protein dithiol -> 1-Hydroxy-2-methyl-2-butenyl 4-diphosphate + H2O_x + Protein disulfide. GcpE protein; nuclear gene for chloroplast product, encoded by HDS [AT5G60600].
- Neurosporene -> alpha-Zeacarotene. lycopene epsilon cyclase, encoded by CYP78A8 [AT1G01190] or CYP86A4 [AT1G01600] or CYP77B1 [AT1G11600] or CYP71A18 [AT1G11610] or CYP71B28 [AT1G13090] or CYP71B29 [AT1G13100] or CYP78A5 [AT1G13710] or CYP71A12 [AT2G30750] or CYP71A13 [AT2G30770] or LYC [AT3G10230] or CYP90D1 [AT3G13730] or CYP71B16 [AT3G26150] or CYP71B17 [AT3G26160] or CYP71B19 [AT3G26170] or CYP71B21 [AT3G26190] or CYP71B22 [AT3G26200] or CYP71B23 [AT3G26210] or CYP71B3 [AT3G26220] or CYP71B24 [AT3G26230] or CYP71B25 [AT3G26270] or CYP71B4 [AT3G26280] or CYP71B26 [AT3G26290] or CYP71B34 [AT3G26300] or CYP71B35 [AT3G26310] or CYP71B36 [AT3G26320] or PAD3 [AT3G26830] or BR6OX2 [AT3G30180] or CYP71B38 [AT3G44250] or BT2 [AT3G48360] or CYP76G1 [AT3G52970] or CYP71B5 [AT3G53280] or CYP71B30P [AT3G53290] or CYP71B31 [AT3G53300] or CYP94D2 [AT3G56630] or DES-1-LIKE [AT4G04930] or CYP71A19 [AT4G13290] or CYP71A20 [AT4G13310] or CYP705A2 [AT4G15350] or CYP705A3 [AT4G15360] or CYP82C4 [AT4G31940] or FAH1 [AT4G36220] or ROT3 [AT4G36380] or CYP81H1 [AT4G37310] or CYP81D5 [AT4G37320] or CYP81D4 [AT4G37330] or CYP81D3 [AT4G37340] or CYP81D2 [AT4G37360] or CYP81D8 [AT4G37370] or CYP81F3 [AT4G37400] or CYP81F4 [AT4G37410] or CYP91A2 [AT4G37430] or CYP84A4 [AT5G04330] or CYP77A9 [AT5G04630] or CYP77A4 [AT5G04660] or CPD [AT5G05690] or CYP78A7 [AT5G09970] or CYP86B1 [AT5G23190] or CYP71A15 [AT5G24950] or CYP71A14 [AT5G24960] or CYP71B11 [AT5G25120] or CYP71B12 [AT5G25130] or CYP71B13 [AT5G25140] or CYP71B14 [AT5G25180] or CYP81D1 [AT5G36220] or BR6OX1 [AT5G38970] or CYP71A16 [AT5G42590] or CYP96A4 [AT5G52320] or LUT2 [AT5G57030] or CYP81F2 [AT5G57220] or CYP71B10 [AT5G57260] or CYP86A1 [AT5G58860].
- alpha-Zeacarotene -> delta-Carotene. zeta-carotene desaturase (ZDS1) / carotene 7,8-desaturase, encoded by ZDS [AT3G04870].
- L-Glutamate 5-semialdehyde <-> (S)-1-Pyrroline-5-carboxylate. non enzymatic reaction, encoded by NF.
- 2 Monodehydroascorbate_c <-> Ascorbate_c + L-Dehydroascorbate_c. non enzymatic reaction, no gene assigned.
- Geranylgeranyl diphosphate -> Phytoene. PSY (PHYTOENE SYNTHASE); geranylgeranyl-diphosphate geranylgeranyltransferase, encoded by PSY [AT5G17230].
- Sucrose_v -> Sucrose_v. Bc2, no gene assigned.
- Sucrose_v ->. SUC1, encoded by SUC1 [AT1G71880]. Closed in the default model.
- Sucrose_v <-> Sucrose_v. TCV4, encoded by SUT4 [AT1G09960].
- Cellulose_c -> Cellulose_c. Bc3, no gene assigned.
- Starch_p -> Starch_p. Bc4, no gene assigned.
- D-Xylose_c -> D-Xylose_c. Bc5, no gene assigned.
- 4-Coumaryl alcohol_c -> 4-Coumaryl alcohol_c. Bc26, no gene assigned.
- 4-Coumaryl alcohol_c + NADP+ <-> 4-Hydroxycinnamyl aldehyde + NADPH. cinnamyl-alcohol dehydrogenase, putative, encoded by ATCAD4 [AT3G19450] or CAD5 [AT4G34230].
- Coniferyl alcohol_c -> Coniferyl alcohol_c. Bc27, no gene assigned.
- Sinapyl alcohol_c -> Sinapyl alcohol_c. Bc28, no gene assigned.
- beta-D-Fructose_ext -> beta-D-Fructose_ext. Bc29, no gene assigned.
- beta-D-Fructose_ext <-> beta-D-Fructose_ext. Ex14, no gene assigned.
- Hexadecanoic acid_x -> Hexadecanoic acid_x. Bc30, no gene assigned.
- Hexadecanoic acid_x -> Hexadecanoic acid_x. TCP31, no gene assigned.
- Hexadecanoic acid_x <-> Hexadecanoic acid_x. CARNITINE TRANSPORTER (see genes|transporters worksheet), encoded by ACBP4 [AT3G05420].
- dATP_c -> Pyrophosphate_x + dATP_c. Bc31, no gene assigned.
- dGTP_c -> Pyrophosphate_x + dGTP_c. Bc32, no gene assigned.
- dCTP_c -> Pyrophosphate_x + dCTP_c. Bc33, no gene assigned.
- dTTP_c -> Pyrophosphate_x + dTTP_c. Bc34, no gene assigned.
- GTP_c -> GTP_c + Pyrophosphate_x. Bc36, no gene assigned.
- CTP_c -> CTP_c + Pyrophosphate_x. Bc37, no gene assigned.
- UTP_c -> Pyrophosphate_x + UTP_c. Bc38, no gene assigned.
- AMP_x + UTP_c -> ADP_p + UDP. Uridine triphosphate:AMP phosphotransferase, no gene assigned.
- NH3_p <->. ammonium transporter, ATAMT1;2, encoded by AMT1;2 [AT1G64780].
- Pyruvate_p <-> Pyruvate_p. TCM1, no gene assigned.
- Pyruvate_p <-> Pyruvate_p. TCP3, no gene assigned.
- 2-(alpha-Hydroxyethyl)thiamine diphosphate + Pyruvate_p -> 2-Acetolactate + Thiamin diphosphate_m. acetolactate synthase, chloroplast / acetohydroxy-acid synthase (ALS), encoded by CSR1 [AT3G48560].
- 2-(alpha-Hydroxyethyl)thiamine diphosphate + Pyruvate_p -> (S)-2-Acetolactate + Thiamin diphosphate_m. acetolactate synthase, chloroplast / acetohydroxy-acid synthase (ALS), encoded by CSR1 [AT3G48560].
- (S)-Malate_x <-> (S)-Malate_x. TCM2, encoded by DiT1 [AT5G12860].
- (S)-Malate_x <-> (S)-Malate_x. DICARBOXYLATE TRANSPORTER 1, DIT1, T24H18.30, T24H18_30, encoded by DiT1 [AT5G12860].
- (S)-Malate_x <-> (S)-Malate_x. TCV2, encoded by TDT [AT5G47560].
- (S)-Malate_x <-> (S)-Malate_x. TCX6, encoded by ALMT9 [AT3G18440].
- Citrate_x <-> Citrate_x. TCM4, encoded by AT1G02260.
- Citrate_x <-> Citrate_x. TCV5, no gene assigned.
- Citrate_x <-> Citrate_x. TCX14, encoded by AT1G02260.
- Citrate_x <-> Isocitrate_x. aconitate hydratase, cytoplasmic, putative / citrate hydro-lyase/aconitase, putative, encoded by ACO3 [AT2G05710] or ACO2 [AT4G26970] or ACO1 [AT4G35830].
- Isocitrate_x <-> Isocitrate_x. TCX16, no gene assigned.
- Citrate_x <-> Isocitrate_x. aconitate hydratase, cytoplasmic / citrate hydro-lyase / aconitase (ACO), encoded by ACO3 [AT2G05710] or ACO2 [AT4G26970] or ACO1 [AT4G35830].
- Oxaloacetate_x <-> Oxaloacetate_x. TCM7, no gene assigned.
- Oxaloacetate_x <-> Oxaloacetate_x. TCP12, no gene assigned.
- Oxaloacetate_x <-> Oxaloacetate_x. TCX17, no gene assigned.
- 2-Oxoglutarate_x <-> 2-Oxoglutarate_x. TCM8, encoded by DiT1 [AT5G12860].
- 2-Oxoglutarate_x <-> 2-Oxoglutarate_x. DICARBOXYLATE TRANSPORT, encoded by DIT2.1 [AT5G64290].
- 2-Oxoglutarate_x <-> 2-Oxoglutarate_x. TCX4, no gene assigned.
- 2-Oxoglutarate_x + Isochorismate -> 2-Succinyl-6-hydroxy-2,4-cyclohexadiene-1-carboxylate + CO2 + Pyruvate_p. menaquinone biosynthesis protein-related, encoded by PHYLLO [AT1G68890].
- AMP_x <-> AMP_x. TCM13, no gene assigned.
- AMP_x <-> AMP_x. TCX9, no gene assigned.
- CoA_x <-> CoA_x. TCM16, no gene assigned.
- CoA_x <-> CoA_x. TCX19, no gene assigned.
- 3alpha,7alpha-Dihydroxy-5beta-cholestanoyl-CoA + CoA_x -> Chenodeoxycholoyl-CoA + Propanoyl-CoA. acetyl-CoA C-acyltransferase, putative / 3-ketoacyl-CoA thiolase, putative, encoded by PKT4 [AT1G04710] or PKT3 [AT2G33150] or KAT5 [AT5G48880].
- NH3_p <-> NH3_p. ammonium transporter, ATAMT1;2, encoded by AMT1;2 [AT1G64780].
- NH3_p <-> NH3_p. See genes/transporters worksheet, encoded by AMT1;5 [AT3G24290].
- Succinate_x <-> Succinate_x. TCM29, no gene assigned.
- Succinate_x <-> Succinate_x. TCX15, no gene assigned.
- L-Ornithine_p <-> L-Ornithine_p. TCM31, no gene assigned.
- L-Ornithine_p <-> L-Ornithine_p. TCP29, no gene assigned.
- L-Citrulline_p <-> L-Citrulline_p. TCM32, no gene assigned.
- L-Citrulline_p <-> L-Citrulline_p. TCP30, no gene assigned.
- Phosphoenolpyruvate_p <-> Phosphoenolpyruvate_p. CUE1, encoded by CUE1 [AT5G33320].
- 2-Phospho-D-glycerate_p <-> 2-Phospho-D-glycerate_p. PPT2; triose phosphate/phosphate translocator, putative, encoded by PPT2 [AT3G01550].
- alpha-D-Glucose 6-phosphate_p <-> alpha-D-Glucose 6-phosphate_p. CUE1 (CAB UNDEREXPRESSED 1); antiporter/ triose-phosphate transporter; GPT2 (glucose-6-phosphate/phosphate translocator 2);PPT1, encoded by GPT2 [AT1G61800] or AT5G17630 or CUE1 [AT5G33320] or GPT1 [AT5G54800].
- (2R)-2-Hydroxy-3-(phosphonooxy)-propanal_p <-> (2R)-2-Hydroxy-3-(phosphonooxy)-propanal_p. TCP7, encoded by APE2 [AT5G46110].
- Glycerone phosphate_p <-> Glycerone phosphate_p. TCP8, encoded by CUE1 [AT5G33320].
- 3-Phospho-D-glycerate_p <-> 3-Phospho-D-glycerate_p. TPT; APE2 (ACCLIMATION OF PHOTOSYNTHESIS TO ENVIRONMENT), encoded by APE2 [AT5G46110].
- Nitrite_p <-> Nitrite_p. TCP15, no gene assigned.
- Maltose_p <-> Maltose_p. maltose transmembrane transporter activity, starch catabolic process, chloroplast inner membrane, encoded by RCP1 [AT5G17520].
- Glycolate_x <-> Glycolate_x. TCP17, no gene assigned.
- Glycolate_x <-> Glycolate_x. TCX3, no gene assigned.
- D-Glycerate_x <-> D-Glycerate_x. TCP24, no gene assigned.
- D-Glycerate_x <-> D-Glycerate_x. TCX13, no gene assigned.